tetrapyrrole biosynthesis I (from glutamate) in an organism or community that the file does not name
Subsystem of bin_006 (David-Lee86/min-com-choc), a genome-scale metabolic model of an organism or community that the file does not name. It holds 6 reactions and 10 genes.

1. Glutamate--tRNA ligase
   a tRNAglu + L-glutamate + ATP → an L-glutamyl-[tRNAGlu] + diphosphate + AMP  (cytosol)
   Genes: (bin_006_contig52_17734_18465_-) or (bin_006_contig52_18507_19148_-)

2. GLUTRNAREDUCT-RXN
   an L-glutamyl-[tRNAGlu] + NADPH + H+ → (S)-4-amino-5-oxopentanoate + NADP+ + a tRNAglu  (cytosol)
   Genes: (bin_006_contig16_96444_97280_-) or (bin_006_contig16_97298_97723_-)

3. (S)-4-Amino-5-oxopentanoate 4,5-aminomutase
   (S)-4-amino-5-oxopentanoate → 5-aminolevulinate  (cytosol)
   Genes: (bin_006_contig64_378147_378803_-) or (bin_006_contig64_377591_378142_-)

4. 5-Aminolevulinate hydro-lyase(adding 5-aminolevulinate and
   2 5-aminolevulinate → H+ + 2 H2O + porphobilinogen  (cytosol)
   Genes: bin_006_contig59_129485_130459_-

5. Porphobilinogen ammonia-lyase (polymerizing)
   4 porphobilinogen + H2O → preuroporphyrinogen + 4 ammonium  (cytosol)
   Genes: bin_006_contig62_63024_63968_+

6. Hydroxymethylbilane hydro-lyase(cyclizing)
   preuroporphyrinogen → uroporphyrinogen-III + H2O  (cytosol)
   Genes: (bin_006_contig62_64730_65971_+) or (bin_006_contig62_63965_64564_+)

Genes: bin_006_contig52_17734_18465_-, bin_006_contig52_18507_19148_-, bin_006_contig16_96444_97280_-, bin_006_contig16_97298_97723_-, bin_006_contig62_64730_65971_+, bin_006_contig62_63965_64564_+, bin_006_contig62_63024_63968_+, bin_006_contig64_378147_378803_-, bin_006_contig64_377591_378142_-, bin_006_contig59_129485_130459_-